One subsystem of iTpar (maureencarey/paradigm), a genome-scale metabolic model of an organism or community that the file does not name: 4 reactions and 2 genes.
The model file names no subsystems; reactions are grouped by the subsystem or pathway that their identifiers have in BiGG, VMH, KEGG or MetaCyc, so a group may be only a fragment of its pathway.

reaction | equation | compartment | EC | gene rule | PMID
Ferrochelatase | Fe2+ + Protoporphyrin -> Protoheme C34H30FeN4O4 | cytoplasm | 4.99.1.1 | TP02_0920 | -
Heme c ligase (mitochondria) | Apocytochrome c + Protoheme C34H30FeN4O4 -> Cytochrome c | cytoplasm | 4.4.1.17 | - | -
Heme c ligase (chloroplast) | Apocytochrome c + Protoheme C34H30FeN4O4 -> Cytochrome c | cytoplasm | 4.4.1.17 | TP01_0886 | -
Heme O monooxygenase  mitochondrial | Heme O C49H56FeN4O5 + NADH + O2 -> H2O + Heme A C49H55FeN4O6 + NAD+ | cytoplasm | - | - | -

Subsystem: Porphyrin and chlorophyll metabolism